ecModel (SysBioChalmers/EnzymeConstrained_humanModels): Transport (part 10 of 114)
Organism: Homo sapiens
21726 reactions and 2353 genes.
The model file names no subsystems; reactions are grouped by the subsystem or pathway that their identifiers have in BiGG, VMH, KEGG or MetaCyc, so a group may be only a fragment of its pathway.

reaction | equation | compartment | EC | gene rule | PMID
HMR_4174No1: (No1) | 3.6075e-05 prot_Q99259 [extracellular] + pmet_HMR_4174 [cytosol] -> beta-alanine [cytosol] + CO2 [cytosol] | several | - | GAD1 | -
HMR_4174No2: (No2) | 3.6075e-05 prot_Q05329 [extracellular] + pmet_HMR_4174 [cytosol] -> beta-alanine [cytosol] + CO2 [cytosol] | several | - | GAD2 | -
HMR_4427No1: (No1) | 4.48029e-06 prot_Q96KP4 [extracellular] + pmet_HMR_4427 [cytosol] -> beta-alanine [cytosol] + histidine [cytosol] | several | - | CNDP2 | -
HMR_4427No2: (No2) | 2.01288e-06 prot_Q96KN2 [extracellular] + pmet_HMR_4427 [cytosol] -> beta-alanine [cytosol] + histidine [cytosol] | several | - | CNDP1 | -
HMR_4688No1: (No1) | 7.93651e-05 prot_P51648 [extracellular] + pmet_HMR_4688 [mitochondria] -> 4-aminobutyrate [mitochondria] + H+ [mitochondria] + NADH [mitochondria] | several | - | ALDH3A2 | -
HMR_4688No2: (No2) | 7.93651e-05 prot_P05091 [extracellular] + pmet_HMR_4688 [mitochondria] -> 4-aminobutyrate [mitochondria] + H+ [mitochondria] + NADH [mitochondria] | several | - | ALDH2 | -
HMR_4688No3: (No3) | 7.93651e-05 prot_P30837 [extracellular] + pmet_HMR_4688 [mitochondria] -> 4-aminobutyrate [mitochondria] + H+ [mitochondria] + NADH [mitochondria] | several | - | ALDH1B1 | -
HMR_4688No4: (No4) | 7.93651e-05 prot_P49189 [extracellular] + pmet_HMR_4688 [mitochondria] -> 4-aminobutyrate [mitochondria] + H+ [mitochondria] + NADH [mitochondria] | several | - | ALDH9A1 | -
HMR_4688No5: (No5) | 7.93651e-05 prot_P49419 [extracellular] + pmet_HMR_4688 [mitochondria] -> 4-aminobutyrate [mitochondria] + H+ [mitochondria] + NADH [mitochondria] | several | - | ALDH7A1 | -
HMR_4735No1: (No1) | 2.38368e-06 prot_P40939 [extracellular] + pmet_HMR_4735 [mitochondria] -> 3-hydroxypropionyl-CoA [mitochondria] | several | - | HADHA | -
HMR_4735No2: (No2) | 4.90167e-08 prot_P30084 [extracellular] + pmet_HMR_4735 [mitochondria] -> 3-hydroxypropionyl-CoA [mitochondria] | several | - | ECHS1 | -
HMR_7992No1: (No1) | 9.50643e-09 prot_P19801 [extracellular] + pmet_HMR_7992 [cytosol] -> 3-amino-propanal [cytosol] + H2O2 [cytosol] + NH3 [cytosol] | several | - | AOC1 | -
HMR_7992No2: (No2) | 2.52525e-06 prot_Q16853 [extracellular] + pmet_HMR_7992 [cytosol] -> 3-amino-propanal [cytosol] + H2O2 [cytosol] + NH3 [cytosol] | several | - | AOC3 | -
HMR_7992No3: (No3) | 2.52525e-06 prot_O75106 [extracellular] + pmet_HMR_7992 [cytosol] -> 3-amino-propanal [cytosol] + H2O2 [cytosol] + NH3 [cytosol] | several | - | AOC2 | -
HMR_7993No1: (No1) | 7.93651e-05 prot_P51648 [extracellular] + pmet_HMR_7993 [cytosol] -> beta-alanine [cytosol] + H+ [cytosol] + NADH [cytosol] | several | - | ALDH3A2 | -
HMR_7993No2: (No2) | 7.93651e-05 prot_P05091 [extracellular] + pmet_HMR_7993 [cytosol] -> beta-alanine [cytosol] + H+ [cytosol] + NADH [cytosol] | several | - | ALDH2 | -
HMR_7993No3: (No3) | 7.93651e-05 prot_P30837 [extracellular] + pmet_HMR_7993 [cytosol] -> beta-alanine [cytosol] + H+ [cytosol] + NADH [cytosol] | several | - | ALDH1B1 | -
HMR_7993No4: (No4) | 7.93651e-05 prot_P49189 [extracellular] + pmet_HMR_7993 [cytosol] -> beta-alanine [cytosol] + H+ [cytosol] + NADH [cytosol] | several | - | ALDH9A1 | -
HMR_7993No5: (No5) | 7.93651e-05 prot_P49419 [extracellular] + pmet_HMR_7993 [cytosol] -> beta-alanine [cytosol] + H+ [cytosol] + NADH [cytosol] | several | - | ALDH7A1 | -
HMR_7128No1: (No1) | 6.31313e-05 prot_O43252 [extracellular] + pmet_HMR_7128 [cytosol] -> adenylylselenate [cytosol] + PPi [cytosol] | several | - | PAPSS1 | -
HMR_7128No2: (No2) | 6.31313e-05 prot_O95340 [extracellular] + pmet_HMR_7128 [cytosol] -> adenylylselenate [cytosol] + PPi [cytosol] | several | - | PAPSS2 | -
HMR_7129No1: (No1) | 6.31313e-05 prot_O43252 [extracellular] + pmet_HMR_7129 [cytosol] -> 3-phosphoadenylylselenate [cytosol] + ADP [cytosol] | several | - | PAPSS1 | -
HMR_7129No2: (No2) | 6.31313e-05 prot_O95340 [extracellular] + pmet_HMR_7129 [cytosol] -> 3-phosphoadenylylselenate [cytosol] + ADP [cytosol] | several | - | PAPSS2 | -
HMR_7131No1: (No1) | 2.5025e-05 prot_Q9NNW7 [extracellular] + pmet_HMR_7131 [cytosol] -> 3 H2O [cytosol] + 3 NADP+ [cytosol] + selenide [cytosol] | several | - | TXNRD2 | -
HMR_7131No2: (No2) | 2.5025e-05 prot_Q86VQ6 [extracellular] + pmet_HMR_7131 [cytosol] -> 3 H2O [cytosol] + 3 NADP+ [cytosol] + selenide [cytosol] | several | - | TXNRD3 | -
HMR_7131No3: (No3) | 2.5025e-05 prot_Q16881 [extracellular] + pmet_HMR_7131 [cytosol] -> 3 H2O [cytosol] + 3 NADP+ [cytosol] + selenide [cytosol] | several | - | TXNRD1 | -
HMR_7136No1: (No1) | 4.16708e-08 prot_P23526 [extracellular] + pmet_HMR_7136 [cytosol] -> adenosine [cytosol] + selenohomocysteine [cytosol] | several | - | AHCY | -
HMR_7136No2: (No2) | 4.16708e-08 prot_Q96HN2 [extracellular] + pmet_HMR_7136 [cytosol] -> adenosine [cytosol] + selenohomocysteine [cytosol] | several | - | AHCYL2 | -
HMR_7136No3: (No3) | 4.16708e-08 prot_O43865 [extracellular] + pmet_HMR_7136 [cytosol] -> adenosine [cytosol] + selenohomocysteine [cytosol] | several | - | AHCYL1 | -
HMR_7138No1: (No1) | pmet_HMR_7138 [cytosol] + 1.17702e-05 prot_P31513 [extracellular] -> H2O [cytosol] + NADP+ [cytosol] + selenomethionine-se-oxide [cytosol] | several | - | FMO3 | -
HMR_7138No2: (No2) | pmet_HMR_7138 [cytosol] + 1.17702e-05 prot_Q01740 [extracellular] -> H2O [cytosol] + NADP+ [cytosol] + selenomethionine-se-oxide [cytosol] | several | - | FMO1 | -
HMR_7138No3: (No3) | pmet_HMR_7138 [cytosol] + 1.17702e-05 prot_P31512 [extracellular] -> H2O [cytosol] + NADP+ [cytosol] + selenomethionine-se-oxide [cytosol] | several | - | FMO4 | -
HMR_7138No4: (No4) | pmet_HMR_7138 [cytosol] + 1.17702e-05 prot_Q99518 [extracellular] -> H2O [cytosol] + NADP+ [cytosol] + selenomethionine-se-oxide [cytosol] | several | - | FMO2 | -
HMR_7138No5: (No5) | pmet_HMR_7138 [cytosol] + 1.17702e-05 prot_P49326 [extracellular] -> H2O [cytosol] + NADP+ [cytosol] + selenomethionine-se-oxide [cytosol] | several | - | FMO5 | -
HMR_7139No1: (No1) | 3.14584 prot_Q9NZL9 [extracellular] + pmet_HMR_7139 [cytosol] -> Pi [cytosol] + PPi [cytosol] + se-adenosylselenomethionine [cytosol] | several | - | MAT2B | -
HMR_7139No2: (No2) | 3.14584 prot_Q00266 [extracellular] + pmet_HMR_7139 [cytosol] -> Pi [cytosol] + PPi [cytosol] + se-adenosylselenomethionine [cytosol] | several | - | MAT1A | -
HMR_7139No3: (No3) | 3.14584 prot_P31153 [extracellular] + pmet_HMR_7139 [cytosol] -> Pi [cytosol] + PPi [cytosol] + se-adenosylselenomethionine [cytosol] | several | - | MAT2A | -
HMR_8640No1: (No1) | 0.0213675 prot_Q9UBC3 [extracellular] + pmet_HMR_8640 [nucleus] -> DNA-5-methylcytosine [nucleus] + H+ [nucleus] + se-adenosyl-L-selenohomocysteine [nucleus] | several | - | DNMT3B | -
HMR_8640No2: (No2) | 0.0213675 prot_O14717 [extracellular] + pmet_HMR_8640 [nucleus] -> DNA-5-methylcytosine [nucleus] + H+ [nucleus] + se-adenosyl-L-selenohomocysteine [nucleus] | several | - | TRDMT1 | -
HMR_8640No3: (No3) | 0.0213675 prot_Q9Y6K1 [extracellular] + pmet_HMR_8640 [nucleus] -> DNA-5-methylcytosine [nucleus] + H+ [nucleus] + se-adenosyl-L-selenohomocysteine [nucleus] | several | - | DNMT3A | -
HMR_8640No4: (No4) | 0.0213675 prot_P26358 [extracellular] + pmet_HMR_8640 [nucleus] -> DNA-5-methylcytosine [nucleus] + H+ [nucleus] + se-adenosyl-L-selenohomocysteine [nucleus] | several | - | DNMT1 | -
HMR_8640No5: (No5) | 0.0213675 prot_Q9UJW3 [extracellular] + pmet_HMR_8640 [nucleus] -> DNA-5-methylcytosine [nucleus] + H+ [nucleus] + se-adenosyl-L-selenohomocysteine [nucleus] | several | - | DNMT3L | -
HMR_3748No1: (No1) | 2.95508e-05 prot_P21953 [extracellular] + pmet_HMR_3748 [mitochondria] -> CO2 [mitochondria] + H+ [mitochondria] + isobutyryl-CoA [mitochondria] + NADH [mitochondria] | several | - | BCKDHB | -
HMR_3748No2: (No2) | 2.95508e-05 prot_P12694 [extracellular] + pmet_HMR_3748 [mitochondria] -> CO2 [mitochondria] + H+ [mitochondria] + isobutyryl-CoA [mitochondria] + NADH [mitochondria] | several | - | BCKDHA | -
HMR_3751No1: (No1) | 6.82501e-06 prot_P16219 [extracellular] + pmet_HMR_3751 [mitochondria] -> methacrylyl-CoA [mitochondria] + ubiquinol [mitochondria] | several | - | ACADS | -
HMR_3751No2: (No2) | 6.82501e-06 prot_P45954 [extracellular] + pmet_HMR_3751 [mitochondria] -> methacrylyl-CoA [mitochondria] + ubiquinol [mitochondria] | several | - | ACADSB | -
HMR_3753No1: (No1) | 2.38368e-06 prot_P40939 [extracellular] + pmet_HMR_3753 [mitochondria] -> 3-hydroxyisobutyryl-CoA [mitochondria] | several | - | HADHA | -
HMR_3753No2: (No2) | 4.90167e-08 prot_P30084 [extracellular] + pmet_HMR_3753 [mitochondria] -> 3-hydroxyisobutyryl-CoA [mitochondria] | several | - | ECHS1 | -
HMR_3759No1: (No1) | 7.93651e-05 prot_P51648 [extracellular] + pmet_HMR_3759 [mitochondria] -> H+ [mitochondria] + methylmalonate [mitochondria] + NADH [mitochondria] | several | - | ALDH3A2 | -
HMR_3759No2: (No2) | 7.93651e-05 prot_P05091 [extracellular] + pmet_HMR_3759 [mitochondria] -> H+ [mitochondria] + methylmalonate [mitochondria] + NADH [mitochondria] | several | - | ALDH2 | -
HMR_3759No3: (No3) | 7.93651e-05 prot_P30837 [extracellular] + pmet_HMR_3759 [mitochondria] -> H+ [mitochondria] + methylmalonate [mitochondria] + NADH [mitochondria] | several | - | ALDH1B1 | -
HMR_3759No4: (No4) | 9.25926e-06 prot_Q06278 [extracellular] + pmet_HMR_3759 [mitochondria] -> H+ [mitochondria] + methylmalonate [mitochondria] + NADH [mitochondria] | several | - | AOX1 | -
HMR_3759No5: (No5) | 7.93651e-05 prot_P49189 [extracellular] + pmet_HMR_3759 [mitochondria] -> H+ [mitochondria] + methylmalonate [mitochondria] + NADH [mitochondria] | several | - | ALDH9A1 | -
HMR_3759No6: (No6) | 7.93651e-05 prot_P49419 [extracellular] + pmet_HMR_3759 [mitochondria] -> H+ [mitochondria] + methylmalonate [mitochondria] + NADH [mitochondria] | several | - | ALDH7A1 | -
HMR_3767No1: (No1) | 2.95508e-05 prot_P21953 [extracellular] + pmet_HMR_3767 [mitochondria] -> CO2 [mitochondria] + H+ [mitochondria] + isovaleryl-CoA [mitochondria] + NADH [mitochondria] | several | - | BCKDHB | -
HMR_3767No2: (No2) | 2.95508e-05 prot_P12694 [extracellular] + pmet_HMR_3767 [mitochondria] -> CO2 [mitochondria] + H+ [mitochondria] + isovaleryl-CoA [mitochondria] + NADH [mitochondria] | several | - | BCKDHA | -
HMR_3773No1: (No1) | pmet_HMR_3773 [mitochondria] + 6.94444e-05 prot_Q96RQ3 [extracellular] -> 3-methylglutaconyl-CoA [mitochondria] + ADP [mitochondria] + Pi [mitochondria] | several | - | MCCC1 | -
HMR_3773No2: (No2) | pmet_HMR_3773 [mitochondria] + 6.94444e-05 prot_Q9HCC0 [extracellular] -> 3-methylglutaconyl-CoA [mitochondria] + ADP [mitochondria] + Pi [mitochondria] | several | - | MCCC2 | -
HMR_3780No1: (No1) | 2.95508e-05 prot_P21953 [extracellular] + pmet_HMR_3780 [mitochondria] -> 2-methylbutyryl-CoA [mitochondria] + CO2 [mitochondria] + H+ [mitochondria] + NADH [mitochondria] | several | - | BCKDHB | -
HMR_3780No2: (No2) | 2.95508e-05 prot_P12694 [extracellular] + pmet_HMR_3780 [mitochondria] -> 2-methylbutyryl-CoA [mitochondria] + CO2 [mitochondria] + H+ [mitochondria] + NADH [mitochondria] | several | - | BCKDHA | -
HMR_3783No1: (No1) | 6.82501e-06 prot_P16219 [extracellular] + pmet_HMR_3783 [mitochondria] -> tiglyl-CoA [mitochondria] + ubiquinol [mitochondria] | several | - | ACADS | -
HMR_3783No2: (No2) | 6.82501e-06 prot_P45954 [extracellular] + pmet_HMR_3783 [mitochondria] -> tiglyl-CoA [mitochondria] + ubiquinol [mitochondria] | several | - | ACADSB | -
HMR_3785No1: (No1) | 2.38368e-06 prot_P40939 [extracellular] + pmet_HMR_3785 [mitochondria] -> (S)-3-hydroxy-2-methylbutyryl-CoA [mitochondria] | several | - | HADHA | -
HMR_3785No2: (No2) | 4.90167e-08 prot_P30084 [extracellular] + pmet_HMR_3785 [mitochondria] -> (S)-3-hydroxy-2-methylbutyryl-CoA [mitochondria] | several | - | ECHS1 | -
HMR_3792No1: (No1) | 6.17284e-06 prot_Q9BYV1 [extracellular] + pmet_HMR_3792 [mitochondria] -> AKG [mitochondria] + D-3-amino-isobutanoate [mitochondria] | several | - | AGXT2 | -
HMR_3792No2: (No2) | 9.52381e-06 prot_P80404 [extracellular] + pmet_HMR_3792 [mitochondria] -> AKG [mitochondria] + D-3-amino-isobutanoate [mitochondria] | several | - | ABAT | -
HMR_3796No1: (No1) | 2.95508e-08 prot_Q9H6R3 [extracellular] + pmet_HMR_3796 [mitochondria] -> CoA [mitochondria] + propinol adenylate [mitochondria] | several | - | ACSS3 | -
HMR_3796No2: (No2) | 2.95508e-08 prot_Q9NR19 [extracellular] + pmet_HMR_3796 [mitochondria] -> CoA [mitochondria] + propinol adenylate [mitochondria] | several | - | ACSS2 | -
HMR_3796No3: (No3) | 2.95508e-08 prot_Q9NUB1 [extracellular] + pmet_HMR_3796 [mitochondria] -> CoA [mitochondria] + propinol adenylate [mitochondria] | several | - | ACSS1 | -
HMR_3823No1: (No1) | 1.52877e-07 prot_Q99714 [extracellular] + pmet_HMR_3823 [mitochondria] -> 2-methylacetoacetyl-CoA [mitochondria] + H+ [mitochondria] + NADH [mitochondria] | several | - | HSD17B10 | -
HMR_3823No2: (No2) | 1.52877e-07 prot_Q16836 [extracellular] + pmet_HMR_3823 [mitochondria] -> 2-methylacetoacetyl-CoA [mitochondria] + H+ [mitochondria] + NADH [mitochondria] | several | - | HADH | -
HMR_6416No1: (No1) | 2.95508e-05 prot_P21953 [extracellular] + pmet_HMR_6416 [mitochondria] -> CO2 [mitochondria] + S-(2-methylpropanoyl)-dihydrolipoamide [mitochondria] | several | - | BCKDHB | -
HMR_6416No2: (No2) | 2.95508e-05 prot_P12694 [extracellular] + pmet_HMR_6416 [mitochondria] -> CO2 [mitochondria] + S-(2-methylpropanoyl)-dihydrolipoamide [mitochondria] | several | - | BCKDHA | -
HMR_3988No1: (No1) | pmet_HMR_3988 [lysosome] + 2.00321e-07 prot_P07686 [extracellular] -> 2 N-acetylglucosamine [lysosome] | several | - | HEXB | -
HMR_3988No2: (No2) | pmet_HMR_3988 [lysosome] + 2.00321e-07 prot_Q8WVB3 [extracellular] -> 2 N-acetylglucosamine [lysosome] | several | - | HEXD | -
HMR_3988No3: (No3) | pmet_HMR_3988 [lysosome] + 2.00321e-07 prot_P06865 [extracellular] -> 2 N-acetylglucosamine [lysosome] | several | - | HEXA | -
HMR_4158No1: (No1) | pmet_HMR_4158 [cytosol] + 7.86906e-05 prot_Q16222 [extracellular] -> PPi [cytosol] + UDP-N-acetylglucosamine [cytosol] | several | - | UAP1 | -
HMR_4158No2: (No2) | pmet_HMR_4158 [cytosol] + 1.12007 prot_Q3KQV9 [extracellular] -> PPi [cytosol] + UDP-N-acetylglucosamine [cytosol] | several | - | UAP1L1 | -
HMR_4299No1: (No1) | pmet_HMR_4299 [cytosol] + 1.06838e-06 prot_P46926 [extracellular] -> fructose-6-phosphate [cytosol] + NH3 [cytosol] | several | - | GNPDA1 | -
HMR_4299No2: (No2) | pmet_HMR_4299 [cytosol] + 1.06838e-06 prot_Q8TDQ7 [extracellular] -> fructose-6-phosphate [cytosol] + NH3 [cytosol] | several | - | GNPDA2 | -
HMR_4300No1: (No1) | pmet_HMR_4300 [cytosol] + 7.82473e-06 prot_O94808 [extracellular] -> glucosamine-6-phosphate [cytosol] + glutamate [cytosol] | several | - | GFPT2 | -
HMR_4300No2: (No2) | pmet_HMR_4300 [cytosol] + 7.82473e-06 prot_Q06210 [extracellular] -> glucosamine-6-phosphate [cytosol] + glutamate [cytosol] | several | - | GFPT1 | -
HMR_4494No1: (No1) | 4.06108e-06 prot_P35557 [extracellular] + pmet_HMR_4494 [cytosol] -> ADP [cytosol] + glucosamine-6-phosphate [cytosol] | several | - | GCK | -
HMR_4494No2: (No2) | 4.45871e-06 prot_Q2TB90 [extracellular] + pmet_HMR_4494 [cytosol] -> ADP [cytosol] + glucosamine-6-phosphate [cytosol] | several | - | HKDC1 | -
HMR_4494No3: (No3) | 4.45871e-06 prot_P19367 [extracellular] + pmet_HMR_4494 [cytosol] -> ADP [cytosol] + glucosamine-6-phosphate [cytosol] | several | - | HK1 | -
HMR_4494No4: (No4) | 4.45871e-06 prot_P52789 [extracellular] + pmet_HMR_4494 [cytosol] -> ADP [cytosol] + glucosamine-6-phosphate [cytosol] | several | - | HK2 | -
HMR_4494No5: (No5) | 4.45871e-06 prot_P52790 [extracellular] + pmet_HMR_4494 [cytosol] -> ADP [cytosol] + glucosamine-6-phosphate [cytosol] | several | - | HK3 | -
HMR_8375No1: (No1) | pmet_HMR_8375 [cytosol] + 9.25926e-05 prot_Q9H8J5 [extracellular] -> N-acetylglucosamine [cytosol] | several | - | MANSC1 | -
HMR_8375No2: (No2) | pmet_HMR_8375 [cytosol] + 9.25926e-05 prot_P36222 [extracellular] -> N-acetylglucosamine [cytosol] | several | - | CHI3L1 | -
HMR_8375No3: (No3) | pmet_HMR_8375 [cytosol] + 9.25926e-05 prot_Q13231 [extracellular] -> N-acetylglucosamine [cytosol] | several | - | CHIT1 | -
HMR_8375No4: (No4) | pmet_HMR_8375 [cytosol] + 9.25926e-05 prot_Q9BZP6 [extracellular] -> N-acetylglucosamine [cytosol] | several | - | CHIA | -
HMR_5130No1: (No1) | pmet_HMR_5130 [cytosol] + 3.6075e-05 prot_P54577 [extracellular] -> AMP [cytosol] + L-tyrosyl-tRNA(tyr) [cytosol] + PPi [cytosol] | several | - | YARS1 | -
HMR_5130No2: (No2) | pmet_HMR_5130 [cytosol] + 3.6075e-05 prot_Q9Y2Z4 [extracellular] -> AMP [cytosol] + L-tyrosyl-tRNA(tyr) [cytosol] + PPi [cytosol] | several | - | YARS2 | -
HMR_5131No1: (No1) | pmet_HMR_5131 [cytosol] + 2.31481e-06 prot_P49588 [extracellular] -> AMP [cytosol] + L-alanyl-tRNA(ala) [cytosol] + PPi [cytosol] | several | - | AARS1 | -
HMR_5131No2: (No2) | pmet_HMR_5131 [cytosol] + 2.31481e-06 prot_Q5JTZ9 [extracellular] -> AMP [cytosol] + L-alanyl-tRNA(ala) [cytosol] + PPi [cytosol] | several | - | AARS2 | -
HMR_5132No1: (No1) | pmet_HMR_5132 [cytosol] + 1.79211e-05 prot_P54136 [extracellular] -> AMP [cytosol] + L-arginyl-tRNA(arg) [cytosol] + PPi [cytosol] | several | - | RARS1 | -
HMR_5132No2: (No2) | pmet_HMR_5132 [cytosol] + 1.79211e-05 prot_Q5T160 [extracellular] -> AMP [cytosol] + L-arginyl-tRNA(arg) [cytosol] + PPi [cytosol] | several | - | RARS2 | -
HMR_5133No1: (No1) | pmet_HMR_5133 [cytosol] + 2.75028e-05 prot_O43776 [extracellular] -> AMP [cytosol] + L-asparaginyl-tRNA(asn) [cytosol] + PPi [cytosol] | several | - | NARS1 | -
HMR_5133No2: (No2) | pmet_HMR_5133 [cytosol] + 2.75028e-05 prot_Q96I59 [extracellular] -> AMP [cytosol] + L-asparaginyl-tRNA(asn) [cytosol] + PPi [cytosol] | several | - | NARS2 | -
HMR_5134No1: (No1) | pmet_HMR_5134 [cytosol] + 4.14594e-05 prot_P14868 [extracellular] -> AMP [cytosol] + L-aspartyl-tRNA(asp) [cytosol] + PPi [cytosol] | several | - | DARS1 | -
HMR_5134No2: (No2) | pmet_HMR_5134 [cytosol] + 4.14594e-05 prot_Q6PI48 [extracellular] -> AMP [cytosol] + L-aspartyl-tRNA(asp) [cytosol] + PPi [cytosol] | several | - | DARS2 | -
HMR_5135No1: (No1) | pmet_HMR_5135 [cytosol] + 1.95618e-06 prot_P49589 [extracellular] -> AMP [cytosol] + L-cysteinyl-tRNA(cys) [cytosol] + PPi [cytosol] | several | - | CARS1 | -
HMR_5135No2: (No2) | pmet_HMR_5135 [cytosol] + 1.95618e-06 prot_Q9HA77 [extracellular] -> AMP [cytosol] + L-cysteinyl-tRNA(cys) [cytosol] + PPi [cytosol] | several | - | CARS2 | -
HMR_5137No1: (No1) | pmet_HMR_5137 [cytosol] + 0.000235405 prot_Q5JPH6 [extracellular] -> AMP [cytosol] + L-glutamyl-tRNA(glu) [cytosol] + PPi [cytosol] | several | - | EARS2 | -
HMR_5137No2: (No2) | pmet_HMR_5137 [cytosol] + 3.42936e-06 prot_P07814 [extracellular] -> AMP [cytosol] + L-glutamyl-tRNA(glu) [cytosol] + PPi [cytosol] | several | - | EPRS1 | -
HMR_5139No1: (No1) | pmet_HMR_5139 [cytosol] + 6.94444e-06 prot_P49590 [extracellular] -> AMP [cytosol] + L-histidyl-tRNA(his) [cytosol] + PPi [cytosol] | several | - | HARS2 | -
HMR_5139No2: (No2) | pmet_HMR_5139 [cytosol] + 6.94444e-06 prot_P12081 [extracellular] -> AMP [cytosol] + L-histidyl-tRNA(his) [cytosol] + PPi [cytosol] | several | - | HARS1 | -
HMR_5140No1: (No1) | pmet_HMR_5140 [cytosol] + 2.67094e-06 prot_Q9NSE4 [extracellular] -> AMP [cytosol] + L-isoleucyl-tRNA(ile) [cytosol] + PPi [cytosol] | several | - | IARS2 | -
HMR_5140No2: (No2) | pmet_HMR_5140 [cytosol] + 2.67094e-06 prot_P41252 [extracellular] -> AMP [cytosol] + L-isoleucyl-tRNA(ile) [cytosol] + PPi [cytosol] | several | - | IARS1 | -
HMR_5141No1: (No1) | pmet_HMR_5141 [cytosol] + 0.000347222 prot_Q15031 [extracellular] -> AMP [cytosol] + L-leucyl-tRNA(leu) [cytosol] + PPi [cytosol] | several | - | LARS2 | -
HMR_5141No2: (No2) | pmet_HMR_5141 [cytosol] + 0.000347222 prot_Q9P2J5 [extracellular] -> AMP [cytosol] + L-leucyl-tRNA(leu) [cytosol] + PPi [cytosol] | several | - | LARS1 | -
HMR_5143No1: (No1) | pmet_HMR_5143 [cytosol] + 0.00841751 prot_P56192 [extracellular] -> AMP [cytosol] + L-methionyl-tRNA(met) [cytosol] + PPi [cytosol] | several | - | MARS1 | -
HMR_5143No2: (No2) | pmet_HMR_5143 [cytosol] + 0.00841751 prot_Q96GW9 [extracellular] -> AMP [cytosol] + L-methionyl-tRNA(met) [cytosol] + PPi [cytosol] | several | - | MARS2 | -
HMR_5145No1: (No1) | pmet_HMR_5145 [cytosol] + 9.57854e-05 prot_Q9NSD9 [extracellular] -> AMP [cytosol] + L-phenylalanyl-tRNA(phe) [cytosol] + PPi [cytosol] | several | - | FARSB | -
HMR_5145No2: (No2) | pmet_HMR_5145 [cytosol] + 9.57854e-05 prot_O95363 [extracellular] -> AMP [cytosol] + L-phenylalanyl-tRNA(phe) [cytosol] + PPi [cytosol] | several | - | FARS2 | -
HMR_5145No3: (No3) | pmet_HMR_5145 [cytosol] + 9.57854e-05 prot_Q9Y285 [extracellular] -> AMP [cytosol] + L-phenylalanyl-tRNA(phe) [cytosol] + PPi [cytosol] | several | - | FARSA | -
HMR_5146No1: (No1) | 3.42936e-06 prot_P07814 [extracellular] + pmet_HMR_5146 [cytosol] -> AMP [cytosol] + L-prolyl-tRNA(pro) [cytosol] + PPi [cytosol] | several | - | EPRS1 | -
HMR_5146No2: (No2) | pmet_HMR_5146 [cytosol] + 3.42936e-06 prot_Q7L3T8 [extracellular] -> AMP [cytosol] + L-prolyl-tRNA(pro) [cytosol] + PPi [cytosol] | several | - | PARS2 | -
HMR_5147No1: (No1) | pmet_HMR_5147 [cytosol] + 7.12251e-05 prot_P49591 [extracellular] -> AMP [cytosol] + L-seryl-tRNA(ser) [cytosol] + PPi [cytosol] | several | - | SARS1 | -
HMR_5147No2: (No2) | pmet_HMR_5147 [cytosol] + 7.12251e-05 prot_Q9NP81 [extracellular] -> AMP [cytosol] + L-seryl-tRNA(ser) [cytosol] + PPi [cytosol] | several | - | SARS2 | -
HMR_5148No1: (No1) | pmet_HMR_5148 [cytosol] + 3.08642e-06 prot_P26639 [extracellular] -> AMP [cytosol] + L-threonyl-tRNA(thr) [cytosol] + PPi [cytosol] | several | - | TARS1 | -
HMR_5148No2: (No2) | pmet_HMR_5148 [cytosol] + 3.08642e-06 prot_Q9BW92 [extracellular] -> AMP [cytosol] + L-threonyl-tRNA(thr) [cytosol] + PPi [cytosol] | several | - | TARS2 | -
HMR_5148No3: (No3) | pmet_HMR_5148 [cytosol] + 3.08642e-06 prot_A2RTX5 [extracellular] -> AMP [cytosol] + L-threonyl-tRNA(thr) [cytosol] + PPi [cytosol] | several | - | TARS3 | -
HMR_5149No1: (No1) | pmet_HMR_5149 [cytosol] + 0.000198413 prot_Q9UGM6 [extracellular] -> AMP [cytosol] + L-tryptophanyl-tRNA(trp) [cytosol] + PPi [cytosol] | several | - | WARS2 | -
HMR_5149No2: (No2) | pmet_HMR_5149 [cytosol] + 0.000198413 prot_P23381 [extracellular] -> AMP [cytosol] + L-tryptophanyl-tRNA(trp) [cytosol] + PPi [cytosol] | several | - | WARS1 | -
HMR_5150No1: (No1) | pmet_HMR_5150 [cytosol] + 5.55556e-06 prot_Q5ST30 [extracellular] -> AMP [cytosol] + L-valyl-tRNA(val) [cytosol] + PPi [cytosol] | several | - | VARS2 | -
HMR_5150No2: (No2) | pmet_HMR_5150 [cytosol] + 5.55556e-06 prot_P26640 [extracellular] -> AMP [cytosol] + L-valyl-tRNA(val) [cytosol] + PPi [cytosol] | several | - | VARS1 | -
HMR_7171No1: (No1) | pmet_HMR_7171 [Golgi apparatus] + 8.68056e-06 prot_Q11201 [extracellular] -> CMP [Golgi apparatus] + sialyl-T antigen [Golgi apparatus] | several | - | ST3GAL1 | -
HMR_7171No2: (No2) | pmet_HMR_7171 [Golgi apparatus] + 0.00047081 prot_Q11206 [extracellular] -> CMP [Golgi apparatus] + sialyl-T antigen [Golgi apparatus] | several | - | ST3GAL4 | -
HMR_7171No3: (No3) | pmet_HMR_7171 [Golgi apparatus] + 8.68056e-06 prot_Q16842 [extracellular] -> CMP [Golgi apparatus] + sialyl-T antigen [Golgi apparatus] | several | - | ST3GAL2 | -
HMR_7175No1: (No1) | pmet_HMR_7175 [Golgi apparatus] + 0.42889 prot_O95395 [extracellular] -> core 4 [Golgi apparatus] + UDP [Golgi apparatus] | several | - | GCNT3 | -
HMR_7175No2: (No2) | 3.97393 prot_Q6ZMB0 [extracellular] + pmet_HMR_7175 [Golgi apparatus] -> core 4 [Golgi apparatus] + UDP [Golgi apparatus] | several | - | B3GNT6 | -
HMR_7180No1: (No1) | 0.42889 prot_O95395 [extracellular] + pmet_HMR_7180 [Golgi apparatus] -> G00031 [Golgi apparatus] + UDP [Golgi apparatus] | several | - | GCNT3 | -
HMR_7180No2: (No2) | pmet_HMR_7180 [Golgi apparatus] + 0.42889 prot_Q9P109 [extracellular] -> G00031 [Golgi apparatus] + UDP [Golgi apparatus] | several | - | GCNT4 | -
HMR_7180No3: (No3) | pmet_HMR_7180 [Golgi apparatus] + 0.42889 prot_Q02742 [extracellular] -> G00031 [Golgi apparatus] + UDP [Golgi apparatus] | several | - | GCNT1 | -
HMR_7436No1: (No1) | pmet_HMR_7436 [Golgi apparatus] + 8.00512e-05 prot_Q8N428 [extracellular] -> Tn-antigen [Golgi apparatus] + UDP [Golgi apparatus] | several | - | GALNT16 | -
HMR_7436No2: (No2) | pmet_HMR_7436 [Golgi apparatus] + 8.00512e-05 prot_Q7Z4T8 [extracellular] -> Tn-antigen [Golgi apparatus] + UDP [Golgi apparatus] | several | - | GALNTL5 | -
HMR_7436No3: (No3) | pmet_HMR_7436 [Golgi apparatus] + 8.00512e-05 prot_Q86SF2 [extracellular] -> Tn-antigen [Golgi apparatus] + UDP [Golgi apparatus] | several | - | GALNT7 | -
HMR_7436No4: (No4) | pmet_HMR_7436 [Golgi apparatus] + 8.00512e-05 prot_Q6P9A2 [extracellular] -> Tn-antigen [Golgi apparatus] + UDP [Golgi apparatus] | several | - | GALNT18 | -
HMR_7436No5: (No5) | pmet_HMR_7436 [Golgi apparatus] + 8.00512e-05 prot_Q14435 [extracellular] -> Tn-antigen [Golgi apparatus] + UDP [Golgi apparatus] | several | - | GALNT3 | -
HMR_7436No6: (No6) | pmet_HMR_7436 [Golgi apparatus] + 8.00512e-05 prot_Q8IXK2 [extracellular] -> Tn-antigen [Golgi apparatus] + UDP [Golgi apparatus] | several | - | GALNT12 | -
HMR_7436No7: (No7) | pmet_HMR_7436 [Golgi apparatus] + 8.00512e-05 prot_Q9NY28 [extracellular] -> Tn-antigen [Golgi apparatus] + UDP [Golgi apparatus] | several | - | GALNT8 | -
HMR_7436No8: (No8) | pmet_HMR_7436 [Golgi apparatus] + 8.00512e-05 prot_Q8N3T1 [extracellular] -> Tn-antigen [Golgi apparatus] + UDP [Golgi apparatus] | several | - | GALNT15 | -
HMR_7436No9: (No9) | pmet_HMR_7436 [Golgi apparatus] + 8.00512e-05 prot_Q7Z7M9 [extracellular] -> Tn-antigen [Golgi apparatus] + UDP [Golgi apparatus] | several | - | GALNT5 | -
HMR_7436No10: (No10) | pmet_HMR_7436 [Golgi apparatus] + 8.00512e-05 prot_Q8NCL4 [extracellular] -> Tn-antigen [Golgi apparatus] + UDP [Golgi apparatus] | several | - | GALNT6 | -
HMR_7436No11: (No11) | pmet_HMR_7436 [Golgi apparatus] + 8.00512e-05 prot_Q10472 [extracellular] -> Tn-antigen [Golgi apparatus] + UDP [Golgi apparatus] | several | - | GALNT1 | -
HMR_7436No12: (No12) | pmet_HMR_7436 [Golgi apparatus] + 8.00512e-05 prot_Q10471 [extracellular] -> Tn-antigen [Golgi apparatus] + UDP [Golgi apparatus] | several | - | GALNT2 | -
HMR_7436No13: (No13) | pmet_HMR_7436 [Golgi apparatus] + 8.00512e-05 prot_Q8IUC8 [extracellular] -> Tn-antigen [Golgi apparatus] + UDP [Golgi apparatus] | several | - | GALNT13 | -
HMR_7436No14: (No14) | pmet_HMR_7436 [Golgi apparatus] + 8.00512e-05 prot_Q96FL9 [extracellular] -> Tn-antigen [Golgi apparatus] + UDP [Golgi apparatus] | several | - | GALNT14 | -
HMR_7436No15: (No15) | pmet_HMR_7436 [Golgi apparatus] + 8.00512e-05 prot_Q86SR1 [extracellular] -> Tn-antigen [Golgi apparatus] + UDP [Golgi apparatus] | several | - | GALNT10 | -
HMR_7436No16: (No16) | pmet_HMR_7436 [Golgi apparatus] + 8.00512e-05 prot_Q8NCW6 [extracellular] -> Tn-antigen [Golgi apparatus] + UDP [Golgi apparatus] | several | - | GALNT11 | -
HMR_7436No17: (No17) | pmet_HMR_7436 [Golgi apparatus] + 8.00512e-05 prot_Q9HCQ5 [extracellular] -> Tn-antigen [Golgi apparatus] + UDP [Golgi apparatus] | several | - | GALNT9 | -
HMR_7436No18: (No18) | pmet_HMR_7436 [Golgi apparatus] + 8.00512e-05 prot_Q6IS24 [extracellular] -> Tn-antigen [Golgi apparatus] + UDP [Golgi apparatus] | several | - | GALNT17 | -
HMR_7436No19: (No19) | pmet_HMR_7436 [Golgi apparatus] + 8.00512e-05 prot_Q8N4A0 [extracellular] -> Tn-antigen [Golgi apparatus] + UDP [Golgi apparatus] | several | - | GALNT4 | -
HMR_7438No1: (No1) | pmet_HMR_7438 [Golgi apparatus] + 119.048 prot_Q9NS00 [extracellular] -> T-antigen [Golgi apparatus] + UDP [Golgi apparatus] | several | - | C1GALT1 | -
HMR_7438No2: (No2) | pmet_HMR_7438 [Golgi apparatus] + 119.048 prot_Q96EU7 [extracellular] -> T-antigen [Golgi apparatus] + UDP [Golgi apparatus] | several | - | C1GALT1C1 | -
HMR_7440No1: (No1) | 0.42889 prot_O95395 [extracellular] + pmet_HMR_7440 [Golgi apparatus] -> core 2 [Golgi apparatus] + UDP [Golgi apparatus] | several | - | GCNT3 | -
HMR_7440No2: (No2) | 0.42889 prot_Q9P109 [extracellular] + pmet_HMR_7440 [Golgi apparatus] -> core 2 [Golgi apparatus] + UDP [Golgi apparatus] | several | - | GCNT4 | -
HMR_7440No3: (No3) | 0.42889 prot_Q02742 [extracellular] + pmet_HMR_7440 [Golgi apparatus] -> core 2 [Golgi apparatus] + UDP [Golgi apparatus] | several | - | GCNT1 | -
HMR_1532No1: (No1) | pmet_HMR_1532 [cytosol] + 2.89352e-08 prot_O95749 [extracellular] -> dimethylallyl-PP [cytosol] + farnesyl-PP [cytosol] | several | - | GGPS1 | -
HMR_1532No2: (No2) | pmet_HMR_1532 [cytosol] + 0.000244279 prot_P14324 [extracellular] -> dimethylallyl-PP [cytosol] + farnesyl-PP [cytosol] | several | - | FDPS | -
HMR_7265No1: (No1) | pmet_HMR_7265 [cytosol] + 8.25001e-06 prot_Q9NP73 [extracellular] -> N,N-chitobiosyldiphosphodolichol [cytosol] + UDP [cytosol] | several | - | ALG13 | -
HMR_7265No2: (No2) | pmet_HMR_7265 [cytosol] + 8.25001e-06 prot_Q96F25 [extracellular] -> N,N-chitobiosyldiphosphodolichol [cytosol] + UDP [cytosol] | several | - | ALG14 | -
HMR_7271No1: (No1) | pmet_HMR_7271 [cytosol] + 95.7854 prot_O60762 [extracellular] -> dolichyl-phosphate-D-mannose [cytosol] + GDP [cytosol] | several | - | DPM1 | -
HMR_7271No2: (No2) | pmet_HMR_7271 [cytosol] + 95.7854 prot_O94777 [extracellular] -> dolichyl-phosphate-D-mannose [cytosol] + GDP [cytosol] | several | - | DPM2 | -
HMR_7271No3: (No3) | pmet_HMR_7271 [cytosol] + 95.7854 prot_Q9P2X0 [extracellular] -> dolichyl-phosphate-D-mannose [cytosol] + GDP [cytosol] | several | - | DPM3 | -
HMR_7281No1: (No1) | 5.08751e-08 prot_Q5BKT4 [extracellular] + pmet_HMR_7281 [endoplasmic reticulum] -> (Glc)3 (GlcNAc)2 (Man)9 (PP-Dol)1 [endoplasmic reticulum] + dolichyl-phosphate [endoplasmic reticulum] | several | - | ALG10 | -
HMR_7281No2: (No2) | pmet_HMR_7281 [endoplasmic reticulum] + 5.08751e-08 prot_Q5I7T1 [extracellular] -> (Glc)3 (GlcNAc)2 (Man)9 (PP-Dol)1 [endoplasmic reticulum] + dolichyl-phosphate [endoplasmic reticulum] | several | - | ALG10B | -
HMR_7285No1: (No1) | pmet_HMR_7285 [endoplasmic reticulum] + 0.0241721 prot_Q13454 [extracellular] -> (alpha-D-Glucosyl)3-(alpha-D-mannosyl)8-beta-D-mannosyl-diacetylchitobiosyl-L-asparagine (protein) [endoplasmic reticulum] + dolichyl-diphosphate [endoplasmic reticulum] | several | - | TUSC3 | -
HMR_7285No2: (No2) | pmet_HMR_7285 [endoplasmic reticulum] + 0.0241721 prot_P04844 [extracellular] -> (alpha-D-Glucosyl)3-(alpha-D-mannosyl)8-beta-D-mannosyl-diacetylchitobiosyl-L-asparagine (protein) [endoplasmic reticulum] + dolichyl-diphosphate [endoplasmic reticulum] | several | - | RPN2 | -
HMR_7285No3: (No3) | pmet_HMR_7285 [endoplasmic reticulum] + 0.0241721 prot_P61803 [extracellular] -> (alpha-D-Glucosyl)3-(alpha-D-mannosyl)8-beta-D-mannosyl-diacetylchitobiosyl-L-asparagine (protein) [endoplasmic reticulum] + dolichyl-diphosphate [endoplasmic reticulum] | several | - | DAD1 | -
HMR_7285No4: (No4) | pmet_HMR_7285 [endoplasmic reticulum] + 0.0241721 prot_P46977 [extracellular] -> (alpha-D-Glucosyl)3-(alpha-D-mannosyl)8-beta-D-mannosyl-diacetylchitobiosyl-L-asparagine (protein) [endoplasmic reticulum] + dolichyl-diphosphate [endoplasmic reticulum] | several | - | STT3A | -
HMR_7285No5: (No5) | pmet_HMR_7285 [endoplasmic reticulum] + 0.0241721 prot_Q8TCJ2 [extracellular] -> (alpha-D-Glucosyl)3-(alpha-D-mannosyl)8-beta-D-mannosyl-diacetylchitobiosyl-L-asparagine (protein) [endoplasmic reticulum] + dolichyl-diphosphate [endoplasmic reticulum] | several | - | STT3B | -
HMR_7285No6: (No6) | pmet_HMR_7285 [endoplasmic reticulum] + 0.0241721 prot_P04843 [extracellular] -> (alpha-D-Glucosyl)3-(alpha-D-mannosyl)8-beta-D-mannosyl-diacetylchitobiosyl-L-asparagine (protein) [endoplasmic reticulum] + dolichyl-diphosphate [endoplasmic reticulum] | several | - | RPN1 | -
HMR_7285No7: (No7) | pmet_HMR_7285 [endoplasmic reticulum] + 0.0241721 prot_P39656 [extracellular] -> (alpha-D-Glucosyl)3-(alpha-D-mannosyl)8-beta-D-mannosyl-diacetylchitobiosyl-L-asparagine (protein) [endoplasmic reticulum] + dolichyl-diphosphate [endoplasmic reticulum] | several | - | DDOST | -
HMR_7289No1: (No1) | pmet_HMR_7289 [endoplasmic reticulum] + 7.50751e-05 prot_P33908 [extracellular] -> glucosyl-(alpha-D-mannosyl)7-beta-D-mannosyl-diacetylchitobiosyl-L-asparagine, isoform B (protein) [endoplasmic reticulum] + mannose [endoplasmic reticulum] | several | - | MAN1A1 | -
HMR_7289No2: (No2) | pmet_HMR_7289 [endoplasmic reticulum] + 7.50751e-05 prot_Q9NR34 [extracellular] -> glucosyl-(alpha-D-mannosyl)7-beta-D-mannosyl-diacetylchitobiosyl-L-asparagine, isoform B (protein) [endoplasmic reticulum] + mannose [endoplasmic reticulum] | several | - | MAN1C1 | -
HMR_7289No3: (No3) | pmet_HMR_7289 [endoplasmic reticulum] + 7.50751e-05 prot_Q9UKM7 [extracellular] -> glucosyl-(alpha-D-mannosyl)7-beta-D-mannosyl-diacetylchitobiosyl-L-asparagine, isoform B (protein) [endoplasmic reticulum] + mannose [endoplasmic reticulum] | several | - | MAN1B1 | -
HMR_7289No4: (No4) | pmet_HMR_7289 [endoplasmic reticulum] + 7.50751e-05 prot_O60476 [extracellular] -> glucosyl-(alpha-D-mannosyl)7-beta-D-mannosyl-diacetylchitobiosyl-L-asparagine, isoform B (protein) [endoplasmic reticulum] + mannose [endoplasmic reticulum] | several | - | MAN1A2 | -
HMR_7291No1: (No1) | 7.50751e-05 prot_P33908 [extracellular] + pmet_HMR_7291 [endoplasmic reticulum] -> glucosyl-(alpha-D-mannosyl)6-beta-D-mannosyl-diacetylchitobiosyl-L-asparagine (protein) [endoplasmic reticulum] + mannose [endoplasmic reticulum] | several | - | MAN1A1 | -
HMR_7291No2: (No2) | 7.50751e-05 prot_Q9NR34 [extracellular] + pmet_HMR_7291 [endoplasmic reticulum] -> glucosyl-(alpha-D-mannosyl)6-beta-D-mannosyl-diacetylchitobiosyl-L-asparagine (protein) [endoplasmic reticulum] + mannose [endoplasmic reticulum] | several | - | MAN1C1 | -
HMR_7291No3: (No3) | 7.50751e-05 prot_Q9UKM7 [extracellular] + pmet_HMR_7291 [endoplasmic reticulum] -> glucosyl-(alpha-D-mannosyl)6-beta-D-mannosyl-diacetylchitobiosyl-L-asparagine (protein) [endoplasmic reticulum] + mannose [endoplasmic reticulum] | several | - | MAN1B1 | -
HMR_7291No4: (No4) | 7.50751e-05 prot_O60476 [extracellular] + pmet_HMR_7291 [endoplasmic reticulum] -> glucosyl-(alpha-D-mannosyl)6-beta-D-mannosyl-diacetylchitobiosyl-L-asparagine (protein) [endoplasmic reticulum] + mannose [endoplasmic reticulum] | several | - | MAN1A2 | -
HMR_7293No1: (No1) | 7.50751e-05 prot_P33908 [extracellular] + pmet_HMR_7293 [endoplasmic reticulum] -> (alpha-D-mannosyl)7-beta-D-mannosyl-diacetylchitobiosyl-L-asparagine, isoform B (protein) [endoplasmic reticulum] + mannose [endoplasmic reticulum] | several | - | MAN1A1 | -
HMR_7293No2: (No2) | 7.50751e-05 prot_Q9NR34 [extracellular] + pmet_HMR_7293 [endoplasmic reticulum] -> (alpha-D-mannosyl)7-beta-D-mannosyl-diacetylchitobiosyl-L-asparagine, isoform B (protein) [endoplasmic reticulum] + mannose [endoplasmic reticulum] | several | - | MAN1C1 | -
HMR_7293No3: (No3) | 7.50751e-05 prot_Q9UKM7 [extracellular] + pmet_HMR_7293 [endoplasmic reticulum] -> (alpha-D-mannosyl)7-beta-D-mannosyl-diacetylchitobiosyl-L-asparagine, isoform B (protein) [endoplasmic reticulum] + mannose [endoplasmic reticulum] | several | - | MAN1B1 | -
HMR_7293No4: (No4) | 7.50751e-05 prot_O60476 [extracellular] + pmet_HMR_7293 [endoplasmic reticulum] -> (alpha-D-mannosyl)7-beta-D-mannosyl-diacetylchitobiosyl-L-asparagine, isoform B (protein) [endoplasmic reticulum] + mannose [endoplasmic reticulum] | several | - | MAN1A2 | -
HMR_7308No1: (No1) | 7.50751e-05 prot_P33908 [extracellular] + pmet_HMR_7308 [Golgi apparatus] -> (alpha-D-mannosyl)7-beta-D-mannosyl-diacetylchitobiosyl-L-asparagine, isoform A (protein) [Golgi apparatus] + mannose [Golgi apparatus] | several | - | MAN1A1 | -
HMR_7308No2: (No2) | 7.50751e-05 prot_Q9NR34 [extracellular] + pmet_HMR_7308 [Golgi apparatus] -> (alpha-D-mannosyl)7-beta-D-mannosyl-diacetylchitobiosyl-L-asparagine, isoform A (protein) [Golgi apparatus] + mannose [Golgi apparatus] | several | - | MAN1C1 | -
HMR_7308No3: (No3) | 7.50751e-05 prot_Q9UKM7 [extracellular] + pmet_HMR_7308 [Golgi apparatus] -> (alpha-D-mannosyl)7-beta-D-mannosyl-diacetylchitobiosyl-L-asparagine, isoform A (protein) [Golgi apparatus] + mannose [Golgi apparatus] | several | - | MAN1B1 | -
HMR_7308No4: (No4) | 7.50751e-05 prot_O60476 [extracellular] + pmet_HMR_7308 [Golgi apparatus] -> (alpha-D-mannosyl)7-beta-D-mannosyl-diacetylchitobiosyl-L-asparagine, isoform A (protein) [Golgi apparatus] + mannose [Golgi apparatus] | several | - | MAN1A2 | -
HMR_7309No1: (No1) | 7.50751e-05 prot_P33908 [extracellular] + pmet_HMR_7309 [Golgi apparatus] -> (alpha-D-mannosyl)7-beta-D-mannosyl-diacetylchitobiosyl-L-asparagine, isoform C (protein) [Golgi apparatus] + mannose [Golgi apparatus] | several | - | MAN1A1 | -
HMR_7309No2: (No2) | 7.50751e-05 prot_Q9NR34 [extracellular] + pmet_HMR_7309 [Golgi apparatus] -> (alpha-D-mannosyl)7-beta-D-mannosyl-diacetylchitobiosyl-L-asparagine, isoform C (protein) [Golgi apparatus] + mannose [Golgi apparatus] | several | - | MAN1C1 | -
HMR_7309No3: (No3) | 7.50751e-05 prot_Q9UKM7 [extracellular] + pmet_HMR_7309 [Golgi apparatus] -> (alpha-D-mannosyl)7-beta-D-mannosyl-diacetylchitobiosyl-L-asparagine, isoform C (protein) [Golgi apparatus] + mannose [Golgi apparatus] | several | - | MAN1B1 | -
HMR_7309No4: (No4) | 7.50751e-05 prot_O60476 [extracellular] + pmet_HMR_7309 [Golgi apparatus] -> (alpha-D-mannosyl)7-beta-D-mannosyl-diacetylchitobiosyl-L-asparagine, isoform C (protein) [Golgi apparatus] + mannose [Golgi apparatus] | several | - | MAN1A2 | -
HMR_7310No1: (No1) | 7.50751e-05 prot_P33908 [extracellular] + pmet_HMR_7310 [Golgi apparatus] -> (alpha-D-mannosyl)6-beta-D-mannosyl-diacetylchitobiosyl-L-asparagine (protein) (A) [Golgi apparatus] + mannose [Golgi apparatus] | several | - | MAN1A1 | -